A KEGG organism pathway
Organism: Actinoplanes sp. SE50/110 (Prokaryotes > Bacteria > Actinomycetota > Actinoplanes)
Projected from a reference pathway through KEGG orthologs, so not all of it need apply to this organism.

Reactions:
  Homogentisate => 4-Maleylacetoacetate. Homogentisate + Oxygen <=> 4-Maleylacetoacetate (R02519, EC 1.13.11.5). Catalysed by homogentisate 1,2-dioxygenase: hmgA (ACPL_2074).
  4-Fumarylacetoacetate => Fumarate + Acetoacetate. Acetoacetate + Fumarate <=> 4-Fumarylacetoacetate + H2O (R01364, EC 3.7.1.2). Catalysed by fumarylacetoacetase: fahA (ACPL_2072).
  Acrylamide => Acrylic acid. Acrylic acid + Ammonia <=> Acrylamide + H2O (R05551, EC 3.5.1.4). Catalysed by amidase: ACPL_965.
  2-Phenylacetamide => Phenylacetic acid. 2-Phenylacetamide + H2O <=> Phenylacetic acid + Ammonia (R02540, EC 3.5.1.4). Catalysed by amidase: ACPL_965.

The pathway described above: Styrene degradation - Actinoplanes sp. SE50/110
KEGG pathway ase00643
Class: Metabolism > Xenobiotics biodegradation and metabolism
